One subsystem of AGORA2 Escherichia coli O104 H4 str ON2011, a genome-scale metabolic model of Escherichia coli O104 H4 str ON2011, version 2.01: 3 reactions and 5 genes.

- H2O + Se-Adenosylselenohomocysteine → Adenosine + Selenohomocysteine in the cytosol. Se-Adenosylselenohomocysteine Hydrolase (EC 3.3.1.1), encoded by WP_001007142.1.
- ATP + H+ + selenate → Adenylylselenate + Diphosphate in the cytosol. Selenate Adenylyltransferase (EC 2.7.7.4), encoded by WP_000184775.1.
- ATP + H2O + Selenide → AMP + phosphate + Selenophosphate in the cytosol. Selenophosphate Synthase (EC 2.7.9.3), encoded by O79_RS0106510 or (WP_000371928.1 or WP_001351355.1).

Genes: WP_001007142.1, WP_000184775.1, O79_RS0106510, WP_000371928.1, WP_001351355.1

Subsystem: Selenoamino acid metabolism